One subsystem of AGORA2 Clostridioides difficile QCD 76w55, a genome-scale metabolic model of Clostridioides difficile QCD 76w55, version 2.01: 29 reactions and 38 genes.

1. 4-amino-4-deoxychorismate synthase, EC 2.6.1.85
   chorismate + L-glutamine => 4-amino-4-deoxychorismate + L-glutamate  (cytosol)
   Genes: 479832.7.987_21.peg or 479832.7.988_22.peg

2. 4-aminobenzoate synthase, EC 4.1.3.38
   4-amino-4-deoxychorismate => 4-Aminobenzoate + H+ + Pyruvate  (cytosol)
   Genes: 479832.7.989.peg

3. dihydropteroate synthase, EC 2.5.1.15
   2-Amino-4-hydroxy-6-hydroxymethyl-7,8-dihydropteridine + 4-Aminobenzoate => Dihydropteroate + H2O  (cytosol)
   Genes: (UAA_RS0209000 or WP_042520463.1) or WP_009889786.1

4. dihydrofolate synthase, EC 6.3.2.12
   ATP + Dihydropteroate + L-glutamate => ADP + 7,8-Dihydrofolate + H+ + phosphate  (cytosol)
   Genes: 479832.7.2880_11_19.peg

5. dihydrofolate reductase, EC 1.5.1.3
   7,8-Dihydrofolate + NADP+ <=> Folate + NADPH  (cytosol)
   Genes: WP_009891250.1 or WP_009887849.1 or UAA_RS0216165 or KNZ77_RS16830 or UAA_RS21310 or UAA_RS0202025

6. Dihydrofolate Reductase, EC 1.5.1.3
   7,8-Dihydrofolate + H+ + NADPH <=> NADP+ + 5,6,7,8-Tetrahydrofolate  (cytosol)
   Genes: 479832.7.2447_12.peg or 479832.7.2448_12.peg or 479832.7.494_12.peg or 479832.7.992_16.peg

7. 5-Formyltetrahydrofolate:L-glutamate N-formiminotransferase
   5-formyltetrahydrofolate(2-) + L-glutamate <=> H+ + N-Formyl-L-glutamate + 5,6,7,8-Tetrahydrofolate  (cytosol)
   Genes: UAA_RS0214930 or WP_009890794.1

8. TetrahydrofolateL-glutamate gamma-ligase (ADP-forming), EC 6.3.2.17
   ATP + L-glutamate + 5,6,7,8-Tetrahydrofolate => ADP + H+ + phosphate + Tetrahydrofolyl-[Glu](2)  (cytosol)
   Genes: 479832.7.2880_11_19.peg

9. Formate-Tetrahydrofolate Ligase, EC 6.3.2.17
   ATP + Formate + 5,6,7,8-Tetrahydrofolate => 10-Formyltetrahydrofolate + ADP + phosphate  (cytosol)
   Genes: KNZ77_RS03925 or UAA_RS0205625

10. Folylpolyglutamate Synthetase (10Fthf), EC 6.3.2.17
   10-Formyltetrahydrofolate + ATP + 4 L-glutamate => 10-formyltetrahydrofolate-[Glu](5) + ADP + 3 H2O + H+ + phosphate  (cytosol)
   Genes: UAA_RS0218350 and UAA_RS0218350

11. Methenyltetrahydrofolate Cyclohydrolase, EC 3.5.4.9
   H2O + 5,10-Methenyltetrahydrofolate <=> 10-Formyltetrahydrofolate + H+  (cytosol)
   Genes: (UAA_RS0205625 or KNZ77_RS03925) or (UAA_RS0205635 and UAA_RS0205635)

12. Glutamate formiminotransferase (EC 2.1.2.5) @ Glutamate formyltransferase
   5-Formiminotetrahydrofolate + L-glutamate <=> N-Formimidoyl-L-glutamate + H+ + 5,6,7,8-Tetrahydrofolate  (cytosol)
   Genes: UAA_RS0214930 or WP_009890794.1

13. Glycine Cleavage System, EC 2.1.2.10
   Glycine + NAD+ + 5,6,7,8-Tetrahydrofolate => CO2 + 5,10-Methylenetetrahydrofolate + NADH + Ammonium  (cytosol)
   Genes: purN or UAA_RS0202900

14. methylenetetrahydrofolate reductase NADPH2, EC 1.5.1.20
   5-Methyltetrahydrofolate + NADP+ <=> 2 H+ + 5,10-Methylenetetrahydrofolate + NADPH  (cytosol)
   Genes: WP_003432262.1 or UAA_RS0205645

15. Methylenetetrahydrofolate Dehydrogenase (NADP), EC 1.5.1.5
   5,10-Methylenetetrahydrofolate + NADP+ <=> 5,10-Methenyltetrahydrofolate + NADPH  (cytosol)
   Genes: UAA_RS0205635 and UAA_RS0205635

16. aminomethyltransferase
   5-formyltetrahydrofolate(2-) + H+ <=> H2O + 5,10-Methenyltetrahydrofolate  (cytosol)
   Genes: purN or UAA_RS0202900

17. Formiminotetrahydrofolate Cyclodeaminase (Ec 4.3.1.4), EC 3.2.1.18
   5-Formiminotetrahydrofolate + 2 H+ <=> 5,10-Methenyltetrahydrofolate + Ammonium  (cytosol)
   Genes: UAA_RS0205630

18. rxn03005
   N2-Formyl-N1-(5-phospho-D-ribosyl)glycinamide + 2 H+ + 5,6,7,8-Tetrahydrofolate <=> N1-(5-Phospho-D-ribosyl)glycinamide + H2O + 5,10-Methenyltetrahydrofolate  (cytosol)
   Genes: purN or UAA_RS0202900

19. dihydropteroate synthase, EC 2.5.1.15
   2-Amino-4-hydroxy-6-hydroxymethyl-7,8-dihydropteridine diphosphate + 4-Aminobenzoate => Dihydropteroate + Diphosphate  (cytosol)
   Genes: 479832.7.992_16.peg

20. Meso-diaminopimelate D-dehydrogenase, EC 1.4.1.16
   meso-2,6-Diaminoheptanedioate + H2O + NADP+ <=> H+ + L-2-Amino-6-oxopimelate + NADPH + Ammonium  (cytosol)
   Genes: 479832.7.1428.peg or 479832.7.1625.peg

21. Dihydroneopterin triphosphate pyrophosphatase, EC 3.6.1.-
   7,8-dihydroneopterin 3-triphosphate(4-) + H2O => Dihydroneopterin monophosphate + H+ + Diphosphate  (cytosol)

22. Dihydroneopterin monophosphate dephosphorylase, EC 3.6.1.-
   Dihydroneopterin monophosphate + H2O => Dihydroneopterin + phosphate  (cytosol)

23. dihydroneopterin aldolase, EC 4.1.2.25
   Dihydroneopterin => 2-Amino-4-hydroxy-6-hydroxymethyl-7,8-dihydropteridine + glycolaldehyde  (cytosol)
   Genes: 479832.7.993_7.peg

24. 2-amino-4-hydroxy-6-hydroxymethyldihydropteridine diphosphokinase, EC 2.7.6.3
   2-Amino-4-hydroxy-6-hydroxymethyl-7,8-dihydropteridine + ATP => 2-Amino-4-hydroxy-6-hydroxymethyl-7,8-dihydropteridine diphosphate + AMP + H+  (cytosol)
   Genes: 479832.7.991_1.peg or 479832.7.994.peg

25. 5-Formethyltetrahydrofolate Cyclo-Ligase, EC 6.3.3.2
   5-formyltetrahydrofolate(2-) + ATP => ADP + 5,10-Methenyltetrahydrofolate + phosphate  (cytosol)
   Genes: KNZ77_RS17395 or UAA_RS0219215

26. GTP 7, 8-8, 9-Dihydrolase, EC 3.5.4.16
   GTP + H2O => Formamidopyrimidine nucleoside triphosphate  (cytosol)
   Genes: UAA_RS0208995 or (UAA_RS0211285 or WP_009893306.1)

27. Formamidopyrimidine Nucleoside Triphosphate 7, 8-8, 9-Dihydrolase, EC 3.5.4.16
   Formamidopyrimidine nucleoside triphosphate + H2O => 2,5-Diaminopyrimidine nucleoside triphosphate + Formate + H+  (cytosol)
   Genes: UAA_RS0208995 or (WP_009893306.1 or UAA_RS0211285)

28. GTP 7, 8-8, 9-Dihydrolase, EC 3.5.4.16
   2,5-Diaminopyrimidine nucleoside triphosphate => 2,5-Diamino-6-(5-triphosphoryl-3,4-trihydroxy-2-oxopentyl)- amino-4-oxopyrimidine  (cytosol)
   Genes: UAA_RS0208995 or (WP_009893306.1 or UAA_RS0211285)

29. 2-Amino-4-Hydroxy-6- (Erythro-1, 2, 3-Trihydroxypropyl) Dihydropteridine Triphosphate 7, 8-8, 9-Dihydrolase, EC 3.5.4.16
   7,8-dihydroneopterin 3-triphosphate(4-) + H2O => 2,5-Diamino-6-(5-triphosphoryl-3,4-trihydroxy-2-oxopentyl)- amino-4-oxopyrimidine  (cytosol)
   Genes: UAA_RS0208995 or (WP_009893306.1 or UAA_RS0211285)

Genes: UAA_RS0214930, WP_009890794.1, 479832.7.989.peg, 479832.7.987_21.peg, 479832.7.988_22.peg, 479832.7.1428.peg, 479832.7.1625.peg, WP_009891250.1, WP_009887849.1, UAA_RS0216165, KNZ77_RS16830, UAA_RS21310, UAA_RS0202025, 479832.7.2447_12.peg, 479832.7.2448_12.peg, 479832.7.494_12.peg, 479832.7.992_16.peg, 479832.7.2880_11_19.peg, 479832.7.993_7.peg, UAA_RS0209000, WP_042520463.1, WP_009889786.1, purN, UAA_RS0202900, UAA_RS0205630, UAA_RS0218350, KNZ77_RS17395, UAA_RS0219215, KNZ77_RS03925, UAA_RS0205625, 479832.7.991_1.peg, 479832.7.994.peg, WP_003432262.1, UAA_RS0205645, UAA_RS0205635, UAA_RS0208995, UAA_RS0211285, WP_009893306.1

Subsystem: Folate metabolism